One subsystem of modelSbo (franciscozorrilla/Chalmers-iGEM2018), a genome-scale metabolic model of an organism or community that the file does not name: 79 reactions and 11 genes.

reaction | equation | compartment | EC | gene rule | PMID
acetyl-CoA C-acyltransferase (palmitoyl-CoA) | 3-oxooctadecanoyl-CoA + CoA → acetyl-CoA + palmitoyl-CoA | peroxisome | 2.3.1.16 | KQC43355.1 | -
acyl-CoA oxidase (hexadecanoyl-CoA) | oxygen + palmitoyl-CoA → hexadec-2-enoyl-CoA + hydrogen peroxide | peroxisome | 1.3.3.6 | KQC44054.1 | -
peroxisomal acyl-CoA thioesterase | H2O + palmitoyl-CoA → CoA + H+ + palmitate | peroxisome | 3.1.2.2 | KQC42956.1 | -
acetyl-CoA C-acyltransferase (tetracosanoyl-CoA) | 3-oxohexacosanoyl-CoA + CoA → acetyl-CoA + tetracosanoyl-CoA | peroxisome | 2.3.1.16 | KQC43355.1 | -
acyl-CoA oxidase (tetracosanoyl-CoA) | oxygen + tetracosanoyl-CoA → hydrogen peroxide + trans-tetracos-2-enoyl-CoA | peroxisome | 1.3.3.6 | KQC44054.1 | -
acetyl-CoA C-acyltransferase (myristoyl-CoA) | 3-oxopalmitoyl-CoA + CoA → acetyl-CoA + myristoyl-CoA | peroxisome | 2.3.1.16 | KQC43355.1 | -
acyl-CoA oxidase (tetradecanoyl-CoA) | myristoyl-CoA + oxygen → hydrogen peroxide + trans-tetradec-2-enoyl-CoA | peroxisome | 1.3.3.6 | KQC44054.1 | -
peroxisomal acyl-CoA thioesterase | H2O + myristoyl-CoA → CoA + H+ + myristate | peroxisome | 3.1.2.2 | KQC42956.1 | -
acetyl-CoA C-acyltransferase (lauroyl-CoA) | 3-oxotetradecanoyl-CoA + CoA → acetyl-CoA + lauroyl-CoA | peroxisome | 2.3.1.16 | KQC43355.1 | -
acyl-CoA oxidase (dodecanoyl-CoA) | lauroyl-CoA + oxygen → hydrogen peroxide + trans-dodec-2-enoyl-CoA | peroxisome | 1.3.3.6 | KQC44054.1 | -
peroxisomal acyl-CoA thioesterase | H2O + lauroyl-CoA → CoA + H+ + laurate | peroxisome | 3.1.2.2 | KQC42956.1 | -
acetyl-CoA C-acyltransferase (octanoyl-CoA) | 3-oxodecanoyl-CoA + CoA → acetyl-CoA + octanoyl-CoA | peroxisome | 2.3.1.16 | KQC43355.1 | -
peroxisomal acyl-CoA thioesterase | H2O + octanoyl-CoA → CoA + H+ + octanoate | peroxisome | 3.1.2.2 | KQC42956.1 | -
acyl-CoA oxidase (octanoyl-CoA) | octanoyl-CoA + oxygen → hydrogen peroxide + trans-oct-2-enoyl-CoA | peroxisome | 1.3.3.6 | KQC44054.1 | -
acetyl-CoA C-acyltransferase (decanoyl-CoA) | 3-oxolauroyl-CoA + CoA → acetyl-CoA + decanoyl-CoA | peroxisome | 2.3.1.16 | KQC43355.1 | -
acyl-CoA oxidase (decanoyl-CoA) | decanoyl-CoA + oxygen → hydrogen peroxide + trans-dec-2-enoyl-CoA | peroxisome | 1.3.3.6 | KQC44054.1 | -
peroxisomal acyl-CoA thioesterase | decanoyl-CoA + H2O → CoA + decanoate + H+ | peroxisome | 3.1.2.2 | KQC42956.1 | -
acyl-CoA oxidase (hexacosanoyl-CoA) | hexacosanoyl-CoA + oxygen → hydrogen peroxide + trans-hexacos-2-enoyl-CoA | peroxisome | 1.3.3.6 | KQC44054.1 | -
3-oxoacyl-ACP reductase (3-hydroxybutanoyl-ACP) | H+ + NADPH + acetoacetyl-ACP → NADP(+) + 3-hydroxybutanoyl-ACP | mitochondrion | 1.1.1.100 | KQC42680.1 | -
3-oxoacyl-ACP reductase (3-hydroxyhexanoyl-ACP) | H+ + NADPH + 3-oxo-hexanoyl-ACP → NADP(+) + 3-hydroxyhexanoyl-ACP | mitochondrion | 1.1.1.100 | KQC42680.1 | -
3-oxoacyl-ACP reductase (3-hydroxyoctanoyl-ACP) | H+ + NADPH + 3-oxo-octanoyl-ACP → NADP(+) + 3-hydroxyoctanoyl-ACP | mitochondrion | 1.1.1.100 | KQC42680.1 | -
elongase I (3-oxotetradecanoyl-CoA) | lauroyl-CoA + malonyl-CoA + H+ → CO2 + CoA + 3-oxotetradecanoyl-CoA | endoplasmic reticulum membrane | 2.3.1.199 | KQC42449.1 or KQC43145.1 or KQC45241.1 | -
B-ketoacyl-CoA reductase ((S)-3-hydroxytetradecanoyl-CoA) | H+ + 3-oxotetradecanoyl-CoA + NADPH → NADP(+) + (S)-3-hydroxytetradecanoyl-CoA | endoplasmic reticulum membrane | 1.1.1.330 | KQC45565.1 | -
B-hydroxyacyl-CoA dehydratase (trans-tetradec-2-enoyl-CoA) | (S)-3-hydroxytetradecanoyl-CoA ⇌ H2O + trans-tetradec-2-enoyl-CoA | endoplasmic reticulum membrane | 4.2.1.134 | KQC43059.1 | -
trans-2-enoyl-CoA reductase (n-C14:0CoA) | H+ + NADPH + trans-tetradec-2-enoyl-CoA → myristoyl-CoA + NADP(+) | endoplasmic reticulum membrane | 1.3.1.93 | KQC44979.1 | -
elongase I (3-oxopalmitoyl-CoA) | malonyl-CoA + H+ + myristoyl-CoA → CO2 + CoA + 3-oxopalmitoyl-CoA | endoplasmic reticulum membrane | 2.3.1.199 | KQC42449.1 or KQC43145.1 or KQC45241.1 | -
B-ketoacyl-CoA reductase ((S)-3-hydroxypalmitoyl-CoA) | H+ + 3-oxopalmitoyl-CoA + NADPH → NADP(+) + (S)-3-hydroxypalmitoyl-CoA | endoplasmic reticulum membrane | 1.1.1.330 | KQC45565.1 | -
B-hydroxyacyl-CoA dehydratase (trans-hexadec-2-enoyl-CoA) | (S)-3-hydroxypalmitoyl-CoA ⇌ H2O + trans-hexadec-2-enoyl-CoA | endoplasmic reticulum membrane | 4.2.1.134 | KQC43059.1 | -
trans-2-enoyl-CoA reductase (n-C16:0CoA) | H+ + NADPH + trans-hexadec-2-enoyl-CoA → palmitoyl-CoA + NADP(+) | endoplasmic reticulum membrane | 1.3.1.93 | KQC44979.1 | -
elongase II (3-oxooctadecanoyl-CoA) | malonyl-CoA + H+ + palmitoyl-CoA → CO2 + CoA + 3-oxooctadecanoyl-CoA | endoplasmic reticulum membrane | 2.3.1.199 | KQC42449.1 or KQC43145.1 or KQC45241.1 | -
B-ketoacyl-CoA reductase (3-hydroxyoctadecanoyl-CoA) | H+ + 3-oxooctadecanoyl-CoA + NADPH → NADP(+) + 3-hydroxyoctadecanoyl-CoA | endoplasmic reticulum membrane | 1.1.1.330 | KQC45565.1 | -
B-hydroxyacyl-CoA dehydratase (trans-octadec-2-enoyl-CoA) | 3-hydroxyoctadecanoyl-CoA ⇌ H2O + trans-octadec-2-enoyl-CoA | endoplasmic reticulum membrane | 4.2.1.134 | KQC43059.1 | -
trans-2-enoyl-CoA reductase (n-C18:0CoA) | H+ + NADPH + trans-octadec-2-enoyl-CoA → stearoyl-CoA + NADP(+) | endoplasmic reticulum membrane | 1.3.1.93 | KQC44979.1 | -
elongase II or III (3-oxoicosanoyl-CoA) | malonyl-CoA + H+ + stearoyl-CoA → CO2 + CoA + 3-oxoicosanoyl-CoA | endoplasmic reticulum membrane | 2.3.1.199 | KQC42449.1 or KQC43145.1 or KQC45241.1 | -
B-ketoacyl-CoA reductase (3-hydroxyicosanoyl-CoA) | H+ + 3-oxoicosanoyl-CoA + NADPH → NADP(+) + 3-hydroxyicosanoyl-CoA | endoplasmic reticulum membrane | 1.1.1.330 | KQC45565.1 | -
B-hydroxyacyl-CoA dehydratase (trans-icos-2-enoyl-CoA) | 3-hydroxyicosanoyl-CoA ⇌ H2O + trans-icos-2-enoyl-CoA | endoplasmic reticulum membrane | 4.2.1.134 | KQC43059.1 | -
trans-2-enoyl-CoA reductase (n-C20:0CoA) | H+ + NADPH + trans-icos-2-enoyl-CoA → icosanoyl-CoA + NADP(+) | endoplasmic reticulum membrane | 1.3.1.93 | KQC44979.1 | -
elongase II or III (3-oxodocosanoyl-CoA) | malonyl-CoA + H+ + icosanoyl-CoA → CO2 + CoA + 3-oxodocosanoyl-CoA | endoplasmic reticulum membrane | 2.3.1.199 | KQC42449.1 or KQC43145.1 or KQC45241.1 | -
B-ketoacyl-CoA reductase (3-hydroxydocosanoyl-CoA) | H+ + 3-oxodocosanoyl-CoA + NADPH → NADP(+) + 3-hydroxydocosanoyl-CoA | endoplasmic reticulum membrane | 1.1.1.330 | KQC45565.1 | -
B-hydroxyacyl-CoA dehydratase (trans-docos-2-enoyl-CoA) | 3-hydroxydocosanoyl-CoA ⇌ H2O + trans-docos-2-enoyl-CoA | endoplasmic reticulum membrane | 4.2.1.134 | KQC43059.1 | -
trans-2-enoyl-CoA reductase (n-C22:0CoA) | H+ + NADPH + trans-docos-2-enoyl-CoA → docosanoyl-CoA + NADP(+) | endoplasmic reticulum membrane | 1.3.1.93 | KQC44979.1 | -
elongase II or III (3-oxotetracosanoyl-CoA) | malonyl-CoA + H+ + docosanoyl-CoA → CO2 + CoA + 3-oxotetracosanoyl-CoA | endoplasmic reticulum membrane | 2.3.1.199 | KQC42449.1 or KQC43145.1 or KQC45241.1 | -
B-ketoacyl-CoA reductase (3-hydroxytetracosanoyl-CoA) | H+ + 3-oxotetracosanoyl-CoA + NADPH → NADP(+) + 3-hydroxytetracosanoyl-CoA | endoplasmic reticulum membrane | 1.1.1.330 | KQC45565.1 | -
B-hydroxyacyl-CoA dehydratase (trans-tetracos-2-enoyl-CoA) | 3-hydroxytetracosanoyl-CoA ⇌ H2O + trans-tetracos-2-enoyl-CoA | endoplasmic reticulum membrane | 4.2.1.134 | KQC43059.1 | -
trans-2-enoyl-CoA reductase (n-C24:0CoA) | H+ + NADPH + trans-tetracos-2-enoyl-CoA → tetracosanoyl-CoA + NADP(+) | endoplasmic reticulum membrane | 1.3.1.93 | KQC44979.1 | -
elongase III (3-oxohexacosanoyl-CoA) | malonyl-CoA + H+ + tetracosanoyl-CoA → CO2 + CoA + 3-oxohexacosanoyl-CoA | endoplasmic reticulum membrane | 2.3.1.199 | KQC42449.1 or KQC43145.1 or KQC45241.1 | -
B-ketoacyl-CoA reductase ((S)-3-hydroxyhexacosanoyl-CoA) | H+ + 3-oxohexacosanoyl-CoA + NADPH → NADP(+) + (S)-3-hydroxyhexacosanoyl-CoA | endoplasmic reticulum membrane | 1.1.1.330 | KQC45565.1 | -
B-hydroxyacyl-CoA dehydratase (trans-hexacos-2-enoyl-CoA) | (S)-3-hydroxyhexacosanoyl-CoA ⇌ H2O + trans-hexacos-2-enoyl-CoA | endoplasmic reticulum membrane | 4.2.1.134 | KQC43059.1 | -
trans-2-enoyl-CoA reductase (n-C26:0CoA) | H+ + NADPH + trans-hexacos-2-enoyl-CoA → NADP(+) + hexacosanoyl-CoA | endoplasmic reticulum membrane | 1.3.1.93 | KQC44979.1 | -
stearoyl-CoA desaturase (n-C18:0CoA -> n-C18:1CoA), ER membrane | H+ + stearoyl-CoA + oxygen + NADH → 2 H2O + NAD + oleoyl-CoA | endoplasmic reticulum membrane | 1.14.19.1 | KQC43926.1 | -
palmitoyl-CoA desaturase (n-C16:0CoA -> n-C16:1CoA), ER membrane | H+ + palmitoyl-CoA + oxygen + NADH → 2 H2O + palmitoleoyl-CoA(4-) + NAD | endoplasmic reticulum membrane | 1.14.19.1 | KQC43926.1 | -
peroxisomal acyl-CoA thioesterase (16:1) | H2O + palmitoleoyl-CoA(4-) → CoA + H+ + palmitoleate | peroxisome | 3.1.2.2 | KQC42956.1 | -
peroxisomal acyl-CoA thioesterase (18:1) | H2O + oleoyl-CoA → CoA + H+ + oleate | peroxisome | 3.1.2.2 | KQC42956.1 | -
acyl-CoA oxidase (palmitoleoyl-CoA) | oxygen + palmitoleoyl-CoA(4-) → hydrogen peroxide + trans-2,cis-9-hexadecadienoyl-CoA | peroxisome | 1.3.3.6 | KQC44054.1 | -
acyl-CoA oxidase (oleoyl-CoA) | oleoyl-CoA + oxygen → hydrogen peroxide + trans-2,cis-9-octadecadienoyl-CoA | peroxisome | 1.3.3.6 | KQC44054.1 | -
acetyl-CoA C-acyltransferase (acetyl-CoA) | CoA + acetoacetyl-CoA → 2 acetyl-CoA | peroxisome | 2.3.1.16 | KQC43355.1 | -
acetyl-CoA C-acyltransferase (butanoyl-CoA) | CoA + 3-oxohexanoyl-CoA → acetyl-CoA + butanoyl-CoA | peroxisome | 2.3.1.16 | KQC43355.1 | -
peroxisomal acyl-CoA thioesterase (4:0) | H2O + butanoyl-CoA → CoA + H+ + butyrate | peroxisome | 3.1.2.2 | KQC42956.1 | -
acyl-CoA oxidase (butanoyl-CoA) | oxygen + butanoyl-CoA → hydrogen peroxide + but-2-enoyl-CoA | peroxisome | 1.3.3.6 | KQC44054.1 | -
acetyl-CoA C-acyltransferase (hexanoyl-CoA) | CoA + 3-oxooctanoyl-CoA → acetyl-CoA + hexanoyl-CoA | peroxisome | 2.3.1.16 | KQC43355.1 | -
peroxisomal acyl-CoA thioesterase (6:0) | H2O + hexanoyl-CoA → CoA + H+ + hexanoate | peroxisome | 3.1.2.2 | KQC42956.1 | -
acyl-CoA oxidase (hexanoyl-CoA) | oxygen + hexanoyl-CoA → hydrogen peroxide + trans-hex-2-enoyl-CoA | peroxisome | 1.3.3.6 | KQC44054.1 | -
acetyl-CoA C-acyltransferase (stearoyl-CoA) | CoA + 3-oxoicosanoyl-CoA → acetyl-CoA + stearoyl-CoA | peroxisome | 2.3.1.16 | KQC43355.1 | -
acyl-CoA oxidase (octadecanoyl-CoA) | oxygen + stearoyl-CoA → hydrogen peroxide + trans-octadec-2-enoyl-CoA | peroxisome | 1.3.3.6 | KQC44054.1 | -
peroxisomal acyl-CoA thioesterase | H2O + stearoyl-CoA → CoA + H+ + stearate | peroxisome | 3.1.2.2 | KQC42956.1 | -
acetyl-CoA C-acyltransferase (icosanoyl-CoA) | CoA + 3-oxodocosanoyl-CoA → acetyl-CoA + icosanoyl-CoA | peroxisome | 2.3.1.16 | KQC43355.1 | -
acyl-CoA oxidase (icosanoyl-CoA) | oxygen + icosanoyl-CoA → hydrogen peroxide + trans-icos-2-enoyl-CoA | peroxisome | 1.3.3.6 | KQC44054.1 | -
acetyl-CoA C-acyltransferase (docosanoyl-CoA) | CoA + 3-oxotetracosanoyl-CoA → acetyl-CoA + docosanoyl-CoA | peroxisome | 2.3.1.16 | KQC43355.1 | -
acyl-CoA oxidase (docosanoyl-CoA) | oxygen + docosanoyl-CoA → hydrogen peroxide + trans-docos-2-enoyl-CoA | peroxisome | 1.3.3.6 | KQC44054.1 | -
acetyl-CoA C-acyltransferase (cis-tetradec-7-enoyl-CoA) | CoA + 3-oxo-cis-hexadec-9-enoyl-CoA → acetyl-CoA + cis-tetradec-7-enoyl-CoA | peroxisome | 2.3.1.16 | KQC43355.1 | -
acyl-CoA oxidase (cis-tetradec-7-enoyl-CoA) | oxygen + cis-tetradec-7-enoyl-CoA → hydrogen peroxide + trans-2,cis-7-tetradecadienoyl-CoA | peroxisome | 1.3.3.6 | KQC44054.1 | -
acetyl-CoA C-acyltransferase (cis-dodec-5-enoyl-CoA) | CoA + 3-oxo-cis-tetradec-7-enoyl-CoA → acetyl-CoA + cis-dodec-5-enoyl-CoA | peroxisome | 2.3.1.16 | KQC43355.1 | -
acyl-CoA oxidase (cis-dodec-5-enoyl-CoA) | oxygen + cis-dodec-5-enoyl-CoA → hydrogen peroxide + trans-2,cis-5-dodecadienoyl-CoA | peroxisome | 1.3.3.6 | KQC44054.1 | -
acetyl-CoA C-acyltransferase (cis-dec-3-enoyl-CoA) | CoA + 3-oxo-cis-dodec-5-enoyl-CoA → acetyl-CoA + cis-dec-3-enoyl-CoA | peroxisome | 2.3.1.16 | KQC43355.1 | -
acetyl-CoA C-acyltransferase (cis-hexadec-7-enoyl-CoA) | CoA + 3-oxo-cis-octadec-9-enoyl-CoA → acetyl-CoA + cis-hexadec-7-enoyl-CoA | peroxisome | 2.3.1.16 | KQC43355.1 | -
acyl-CoA oxidase (cis-hexadec-7-enoyl-CoA) | oxygen + cis-hexadec-7-enoyl-CoA → hydrogen peroxide + trans-2,cis-7-hexadecadienoyl-CoA | peroxisome | 1.3.3.6 | KQC44054.1 | -
acetyl-CoA C-acyltransferase (cis-tetradec-5-enoyl-CoA) | CoA + 3-oxo-cis-hexadec-7-enoyl-CoA → acetyl-CoA + cis-tetradec-5-enoyl-CoA | peroxisome | 2.3.1.16 | KQC43355.1 | -
acyl-CoA oxidase (cis-tetradec-5-enoyl-CoA) | oxygen + cis-tetradec-5-enoyl-CoA → hydrogen peroxide + trans-2,cis-5-tetradecadienoyl-CoA | peroxisome | 1.3.3.6 | KQC44054.1 | -
acetyl-CoA C-acyltransferase (cis-dodec-3-enoyl-CoA) | CoA + 3-oxo-cis-tetradec-5-enoyl-CoA → acetyl-CoA + cis-dodec-3-enoyl-CoA | peroxisome | 2.3.1.16 | KQC43355.1 | -

Genes: KQC43355.1, KQC44054.1, KQC42956.1, KQC42680.1, KQC42449.1, KQC43145.1, KQC45241.1, KQC45565.1, KQC43059.1, KQC44979.1, KQC43926.1

Subsystem: Biosynthesis of unsaturated fatty acids